Cardiolipin Biosynthesis CL(18:2(9Z,12Z)/22:6(4Z,7Z,10Z,13Z,16Z,19Z)/20:4(5Z,8Z,11Z,14Z)/22:5(7Z,10Z,13Z,16Z,19Z)) (PW302547)

Organism: Mus musculus
Category: Metabolic
Propagated by homology from PW220504

Description:
Cardiolipin (CL) is an important component of the inner mitochondrial membrane where it constitutes about 20% of the total lipid composition. It is essential for the optimal function of numerous enzymes that are involved in mitochondrial energy metabolism (Wikipedia). Cardiolipin biosynthesis occurs mainly in the mitochondria, but there also exists an alternative synthesis route for CDP-diacylglycerol that takes place in the endoplasmic reticulum. This second route may supplement this pathway. All membrane-localized enzymes are coloured dark green in the image. First, dihydroxyacetone phosphate (or glycerone phosphate) from glycolysis is used by the cytosolic enzyme glycerol-3-phosphate dehydrogenase [NAD(+)] to synthesize sn-glycerol 3-phosphate. Second, the mitochondrial outer membrane enzyme glycerol-3-phosphate acyltransferase esterifies an acyl-group to the sn-1 position of sn-glycerol 3-phosphate to form 1-acyl-sn-glycerol 3-phosphate (lysophosphatidic acid or LPA). Third, the enzyme 1-acyl-sn-glycerol-3-phosphate acyltransferase converts LPA into phosphatidic acid (PA or 1,2-diacyl-sn-glycerol 3-phosphate) by esterifying an acyl-group to the sn-2 position of the glycerol backbone. PA is then transferred to the inner mitochondrial membrane to continue cardiolipin synthesis. Fourth, magnesium-dependent phosphatidate cytidylyltransferase catalyzes the conversion of PA into CDP-diacylglycerol. Fifth, CDP-diacylglycerol--glycerol-3-phosphate 3-phosphatidyltransferase synthesizes phosphatidylglycerophosphate (PGP). Sixth, phosphatidylglycerophosphatase and protein-tyrosine phosphatase dephosphorylates PGP to form phosphatidylglycerol (PG). Last, cardiolipin synthase catalyzes the synthesis of cardiolipin by transferring a phosphatidyl group from a second CDP-diacylglycerol to PG. It requires a divalent metal cation cofactor.

Reactions among these elements:
1. Dihydroxyacetone phosphate + NADH => Glycerol 3-phosphate + NAD; enzyme: Glycerol-3-phosphate dehydrogenase [NAD(+)], cytoplasmic (Gpd1)
2. Linoleoyl-CoA + Glycerol 3-phosphate => Coenzyme A + LysoPA(18:2(9Z,12Z)/0:0); enzyme: Glycerol-3-phosphate acyltransferase (Gpam), glycerol-3-phosphate acyltransferase
3. LysoPA(18:2(9Z,12Z)/0:0) + Docosahexaenoyl-CoA => PA(18:2(9Z,12Z)/22:6(4Z,7Z,10Z,13Z,16Z,19Z)) + Coenzyme A; enzyme: 1-Acyl-sn-glycerol-3-phosphate acyltransferase epsilon (Agpat5)
4. Cytidine triphosphate + PA(18:2(9Z,12Z)/22:6(4Z,7Z,10Z,13Z,16Z,19Z)) => Pyrophosphate + CDP-DG(18:2(9Z,12Z)/22:6(4Z,7Z,10Z,13Z,16Z,19Z)); enzyme: Phosphatidate cytidylyltransferase 2 (Cds2)
5. CDP-DG(18:2(9Z,12Z)/22:6(4Z,7Z,10Z,13Z,16Z,19Z)) + Glycerol 3-phosphate => PGP(18:2(9Z,12Z)/22:6(4Z,7Z,10Z,13Z,16Z,19Z)) + Cytidine monophosphate; enzyme: CDP-diacylglycerol--glycerol-3-phosphate 3-phosphatidyltransferase, mitochondrial (Pgs1)

Proteins:
Glycerol-3-phosphate dehydrogenase [NAD(+)], cytoplasmic (Gpd1, P13707); Glycerol-3-phosphate dehydrogenase [NAD(+)], cytoplasmic (Gpd1, Q5DTS5); 1-Acyl-sn-glycerol-3-phosphate acyltransferase epsilon (Agpat5, Q9D1E8); 1-acyl-sn-glycerol-3-phosphate acyltransferase epsilon (Agpat5, Q8CGN6); Phosphatidate cytidylyltransferase 2 (Cds2, Q99L43); Phosphatidate cytidylyltransferase 2 (Cds2, Q6NSU1); CDP-diacylglycerol--glycerol-3-phosphate 3-phosphatidyltransferase, mitochondrial (Pgs1, Q8BHF7); CDP-diacylglycerol--glycerol-3-phosphate 3-phosphatidyltransferase, mitochondrial (Pgs1, Q8R4R7); Phosphatidylglycerophosphatase and protein-tyrosine phosphatase 1 (Ptpmt1, Q66GT5); Phosphatidylglycerophosphatase and protein-tyrosine phosphatase 1 (Ptpmt1, Q9D622); Glycerol-3-phosphate acyltransferase; Cardiolipin synthase

Genes in the diagram:
Gpam, Crls1

Metabolites:
CDP-DG(18:2(9Z,12Z)/22:6(4Z,7Z,10Z,13Z,16Z,19Z)); CDP-DG(20:4(5Z,8Z,11Z,14Z)/22:5(7Z,10Z,13Z,16Z,19Z)); Coenzyme A; Cytidine monophosphate; Cytidine triphosphate; Dihydroxyacetone phosphate; Docosahexaenoyl-CoA; Glycerol 3-phosphate; Hydrogen Ion; Linoleoyl-CoA; LysoPA(18:2(9Z,12Z)/0:0); NAD; NADH; PA(18:2(9Z,12Z)/22:6(4Z,7Z,10Z,13Z,16Z,19Z)); PG(16:0/16:0); PGP(18:2(9Z,12Z)/22:6(4Z,7Z,10Z,13Z,16Z,19Z)); Phosphate; Pyrophosphate; Water